One subsystem of KBase model GCF_000219805.1, a genome-scale metabolic model of Weissella koreensis KACC 15510: 4 reactions and 4 genes.
The model file names no subsystems; reactions are grouped by the subsystem or pathway that their identifiers have in BiGG, VMH, KEGG or MetaCyc, so a group may be only a fragment of its pathway.

1. UDPglucose 4-epimerase, EC 5.1.3.2
   UDP-glucose <-> UDP-galactose  (cytosol)
   Genes: galE [WKK_RS04390]
   KEGG R00291

2. UDP-D-galactopyranose furanomutase, EC 5.4.99.9
   UDP-galactose <-> UDP-D-galacto-1,4-furanose  (cytosol)
   Genes: glf [WKK_RS01500]
   KEGG R00505

3. UTP:alpha-D-galactose-1-phosphate uridylyltransferase, EC 2.7.7.10
   UTP + D-Galactose 1-phosphate <-> PPi + UDP-galactose  (cytosol)
   Genes: galT [WKK_RS01310]
   KEGG R00502

4. ATP:D-galactose 1-phosphotransferase, EC 2.7.1.6
   ATP + Galactose <-> ADP + H+ + D-Galactose 1-phosphate  (cytosol)
   Genes: WKK_RS01315
   KEGG R01092

Subsystem: Galactose metabolism